De Novo Triacylglycerol Biosynthesis TG(18:4(6Z,9Z,12Z,15Z)/20:2(11Z,14Z)/20:4(5Z,8Z,11Z,14Z)) (SMP0067317, PW068327)

Organism: Mus musculus
Category: Metabolite Pathway / Metabolic

Description:
A triglyceride (TG, triacylglycerol, TAG, or triacylglyceride) is an ester derived from glycerol and three fatty acids. Triglycerides are the main constituents of body fat in humans and other animals, as well as vegetable fat. They are also present in the blood to enable the bidirectional transference of adipose fat and blood glucose from the liver, and are a major component of human skin oils (Wikipedia). De novo biosynthesis of triglycerides is also known as the phosphatidic acid pathway, and it is mainly associated with the liver and adipose tissue. All membrane-localized enzymes are coloured dark green in the image. First, dihydroxyacetone phosphate (or glycerone phosphate) from glycolysis is used by the cytosolic enzyme glycerol-3-phosphate dehydrogenase [NAD(+)] to synthesize sn-glycerol 3-phosphate. Second, the mitochondrial outer membrane enzyme glycerol-3-phosphate acyltransferase esterifies an acyl-group to the sn-1 position of sn-glycerol 3-phosphate to form 1-acyl-sn-glycerol 3-phosphate (lysophosphatidic acid or LPA). The next three steps are localized to the endoplasmic reticulum membrane. The enzyme 1-acyl-sn-glycerol-3-phosphate acyltransferase converts LPA into phosphatidic acid (1,2-diacyl-sn-glycerol 3-phosphate) by esterifying an acyl-group to the sn-2 position of the glycerol backbone. Next, magnesium-dependent phosphatidate phosphatase catalyzes the conversion of phosphatidic acid into diacylglycerol. Last, the enzyme diacylglycerol O-acyltransferase synthesizes triacylglycerol from diacylglycerol and a fatty acyl-CoA.

Reactions and transport:
1. NADH + Dihydroxyacetone phosphate + Hydrogen Ion => NAD + Glycerol 3-phosphate; catalyst: Glycerol-3-phosphate dehydrogenase [NAD(+)], cytoplasmic (Gpd1)
2. Glycerol 3-phosphate + Stearidonoyl-CoA => Coenzyme A + LPA(18:4(6Z,9Z,12Z,15Z)/0:0); catalyst: Glycerol-3-phosphate acyltransferase 1, mitochondrial (Gpam)
3. Transport: LPA(18:4(6Z,9Z,12Z,15Z)/0:0) [Mitochondrial Outer Membrane] => LPA(18:4(6Z,9Z,12Z,15Z)/0:0) [Endoplasmic Reticulum Membrane]
4. LPA(18:4(6Z,9Z,12Z,15Z)/0:0) + Eicosadienoyl-CoA => Coenzyme A + PA(18:4(6Z,9Z,12Z,15Z)/20:2(11Z,14Z)); catalyst: 1-acyl-sn-glycerol-3-phosphate acyltransferase beta (Agpat2)
5. Water + PA(18:4(6Z,9Z,12Z,15Z)/20:2(11Z,14Z)) => DG(18:4(6Z,9Z,12Z,15Z)/20:2(11Z,14Z)/0:0) + Phosphate; catalyst: Phosphatidate phosphatase LPIN1 (Lpin1)
6. Arachidonyl-CoA + DG(18:4(6Z,9Z,12Z,15Z)/20:2(11Z,14Z)/0:0) => Coenzyme A + TG(18:4(6Z,9Z,12Z,15Z)/20:2(11Z,14Z)/20:4(5Z,8Z,11Z,14Z)); catalyst: Diacylglycerol O-acyltransferase 1 (Dgat1)

Linked pathways:
Glycolysis via Dihydroxyacetone phosphate

Proteins:
Diacylglycerol O-acyltransferase 1 (Dgat1, Q9Z2A7); Glycerol-3-phosphate acyltransferase 1, mitochondrial (Gpam, Q61586); Phosphatidate phosphatase LPIN1 (Lpin1, Q91ZP3); 1-acyl-sn-glycerol-3-phosphate acyltransferase beta (Agpat2, Q8K3K7); Glycerol-3-phosphate dehydrogenase [NAD(+)], cytoplasmic (Gpd1, P13707)

Metabolites:
Arachidonyl-CoA; Coenzyme A; DG(18:4(6Z,9Z,12Z,15Z)/20:2(11Z,14Z)/0:0); Dihydroxyacetone phosphate; Eicosadienoyl-CoA; Glycerol 3-phosphate; Hydrogen Ion; LPA(18:4(6Z,9Z,12Z,15Z)/0:0); NAD; NADH; PA(18:4(6Z,9Z,12Z,15Z)/20:2(11Z,14Z)); Phosphate; Stearidonoyl-CoA; TG(18:4(6Z,9Z,12Z,15Z)/20:2(11Z,14Z)/20:4(5Z,8Z,11Z,14Z)); Water

References:
PMID 8944226, PMID 3027100, PMID 3755721, PMID 3015943, PMID 11792863, PMID 11138012, PMID 16141072